Naphthalene degradation - Pseudomonas sp. TCU-HL1
KEGG pathway pset00626
Organism: Pseudomonas sp. TCU-HL1 (Prokaryotes > Bacteria > other Gammaproteobacteria > Pseudomonas)
Projected from a reference pathway through KEGG orthologs, so not all of it need apply to this organism.
Class: Metabolism > Xenobiotics biodegradation and metabolism

[Reactions]
* 1-Hydroxymethylnaphthalene => 1-Naphthaldehyde. 1-Hydroxymethylnaphthalene + NAD+ <=> 1-Naphthaldehyde + NADH + H+ (R06917, EC 1.1.1.1). Catalysed by S-(hydroxymethyl)glutathione dehydrogenase / alcohol dehydrogenase: THL1_4546.
* (2-Naphthyl)methanol => 2-Naphthaldehyde. (2-Naphthyl)methanol + NAD+ <=> 2-Naphthaldehyde + NADH + H+ (R06927, EC 1.1.1.1). Catalysed by S-(hydroxymethyl)glutathione dehydrogenase / alcohol dehydrogenase: THL1_4546.
